One subsystem of Lactobacillus rhamnosus strain LRB (Tjmoutinho/Lactobacillus), a genome-scale metabolic model of Lacticaseibacillus rhamnosus: 6 reactions and 1 gene.
The model file names no subsystems; reactions are grouped by the subsystem or pathway that their identifiers have in BiGG, VMH, KEGG or MetaCyc, so a group may be only a fragment of its pathway.

1. Hexanoyl-CoA:acetyl-CoA C-acyltransferase, EC 2.3.1.16
   Acetyl-CoA + Hexanoyl-CoA <-> CoA + 3-Oxooctanoyl-CoA  (cytosol)
   Genes: 47715_._206_._peg_._1605

2. Octanoyl-CoA:acetyl-CoA C-acyltransferase, EC 2.3.1.16
   Acetyl-CoA + Octanoyl-CoA <-> CoA + 3-Oxodecanoyl-CoA  (cytosol)
   Genes: 47715_._206_._peg_._1605

3. myristoyl-CoA:acetylCoA C-myristoyltransferase, EC 2.3.1.155, 2.3.1.16
   Acetyl-CoA + Myristoyl-CoA <-> CoA + 3-Oxopalmitoyl-CoA  (cytosol)
   Genes: 47715_._206_._peg_._1605

4. Decanoyl-CoA:acetyl-CoA C-acyltransferase, EC 2.3.1.16
   Acetyl-CoA + Decanoyl-CoA <-> CoA + 3-Oxododecanoyl-CoA  (cytosol)
   Genes: 47715_._206_._peg_._1605

5. butanoyl-CoA:acetyl-CoA C-butanoyltransferase, EC 2.3.1.16, 2.3.1.9
   Acetyl-CoA + Butyryl-CoA <-> CoA + 3-Oxohexanoyl-CoA  (cytosol)
   Genes: 47715_._206_._peg_._1605 or 47715_._206_._peg_._1605

6. Lauroyl-CoA:acetyl-CoA C-acyltransferase, EC 2.3.1.16
   Acetyl-CoA + Lauroyl-CoA <-> CoA + 3-Oxotetradecanoyl-CoA  (cytosol)
   Genes: 47715_._206_._peg_._1605

Subsystem: Fatty acid elongation